formaldehyde assimilation III (dihydroxyacetone cycle) in an organism or community that the file does not name
Subsystem of Generated by homology with MetaCyc database (JunGeng/Microbiota-D3), a genome-scale metabolic model of an organism or community that the file does not name. It holds 8 reactions and 8 genes.

- beta-D-fructose 1,6-bisphosphate ⇌ glycerone phosphate + D-glyceraldehyde 3-phosphate in the system. fructose-bisphosphate aldolase;fructose-1,6-bisphosphate aldolase;D-fructose-1,6-bisphosphate D-glyceraldehyde-3-phosphate-lyase (glycerone-phosphate-forming);fructose bisphosphate aldolase;D-fructose 1,6-bisphosphate aldolase (EC 4.1.2.13), encoded by WP_012741603.1.
- D-glyceraldehyde 3-phosphate ⇌ glycerone phosphate in the system. triose phosphate isomerase;D-glyceraldehyde-3-phosphate aldose-ketose-isomerase;triosephosphate isomerase;triose-phosphate isomerase (EC 5.3.1.1), encoded by WP_012742377.1.
- D-glyceraldehyde 3-phosphate + NAD+ + phosphate ⇌ 3-phospho-D-glyceroyl-phosphate + NADH + H+ in the system. glyceraldehyde-3-phosphate dehydrogenase;NAD-dependent glyceraldehyde-3-phosphate dehydrogenase;NAD+-dependent glyceraldehyde-3-phosphate dehydrogenase;glyceraldehyde 3-phosphate dehydrogenase (EC 1.2.1.12), encoded by WP_015516118.1.
- ATP + 3-phospho-D-glycerate ⇌ ADP + 3-phospho-D-glyceroyl-phosphate in the system. phosphoglycerate kinase;3-phosphoglycerate kinase (EC 2.7.2.3), encoded by WP_012742376.1.
- D-erythrose 4-phosphate + D-xylulose 5-phosphate ⇌ beta-D-fructofuranose 6-phosphate + D-glyceraldehyde 3-phosphate in the system. transketolase;D-fructose 6-phosphate:D-glyceraldehyde-3-phosphate glycolaldehydetransferase (EC 2.2.1.1), encoded by WP_012743284.1 or WP_022292474.1.
- Sedoheptulose7-phosphate + D-glyceraldehyde 3-phosphate ⇌ ribose-5-phosphate + D-xylulose 5-phosphate in the system. transketolase;sedoheptulose-7-phosphate:D-glyceraldehyde-3-phosphate glycoaldehyde transferase (EC 2.2.1.1), encoded by WP_012743284.1 or WP_022292474.1.
- ribose-5-phosphate ⇌ D-ribulose 5-phosphate in the system. ribose-5-phosphate isomerase;ribose-5-phosphate isomerase A;ribose 5-phosphate isomerase (EC 5.3.1.6), encoded by WP_012742290.1.
- D-ribulose 5-phosphate ⇌ D-xylulose 5-phosphate in the system. ribulose-phosphate 3-epimerase;ribulose phosphate 3-epimerase;pentose-5-phosphate 3-epimerase (EC 5.1.3.1), encoded by WP_012743165.1.

Genes: WP_015516118.1, WP_012741603.1, WP_012743284.1, WP_022292474.1, WP_012743165.1, WP_012742290.1, WP_012742377.1, WP_012742376.1